A KEGG organism pathway
Organism: Pseudoalteromonas sp. JSTW (Prokaryotes > Bacteria > other Gammaproteobacteria > Pseudoalteromonas)
The steps and any description are KEGG's general ones. This genome's genes are matched to them by orthology.
Only part of this genome's gene assignments is listed here.

Reactions:
- Cyclohexane-1-carboxylate => trans-4-Hydroxycyclohexanecarboxylate. Cyclohexane-1-carboxylate + 2 Reduced ferredoxin + Oxygen + 2 H+ <=> trans-4-Hydroxycyclohexanecarboxylate + 2 Oxidized ferredoxin + H2O (R13327, EC 1.14.15.40). Catalysed by ferredoxin, 2Fe-2S: fdx (GZH31_14780).
- 3-Oxoadipyl-CoA => Succinyl-CoA + Acetyl-CoA. Succinyl-CoA + Acetyl-CoA <=> CoA + 3-Oxoadipyl-CoA (R00829, EC 2.3.1.16). Catalysed by acetyl-CoA acyltransferase: fadA (GZH31_00045), fadI (GZH31_04855).
- 3-Hydroxypimeloyl-CoA => 3-Oxopimeloyl-CoA. 3-Hydroxypimeloyl-CoA + NAD+ <=> 3-Oxopimeloyl-CoA + NADH + H+ (R05305, EC 1.1.1.35). Catalysed by 3-hydroxyacyl-CoA dehydrogenase / enoyl-CoA hydratase / 3-hydroxybutyryl-CoA epimerase: fadJ (GZH31_04860); 3-hydroxyacyl-CoA dehydrogenase / enoyl-CoA hydratase / 3-hydroxybutyryl-CoA epimerase / enoyl-CoA isomerase: fadB (GZH31_00050).
- 3-Oxopimeloyl-CoA => Glutaryl-CoA. 3-Oxopimeloyl-CoA + CoA <=> Glutaryl-CoA + Acetyl-CoA (R05586, EC 2.3.1.16). Catalysed by acetyl-CoA acyltransferase: fadA, fadI.
- Crotonoyl-CoA => (S)-3-Hydroxybutanoyl-CoA. (S)-3-Hydroxybutanoyl-CoA <=> Crotonoyl-CoA + H2O (R03026, EC 4.2.1.17). Catalysed by 3-hydroxyacyl-CoA dehydrogenase / enoyl-CoA hydratase / 3-hydroxybutyryl-CoA epimerase: fadJ; 3-hydroxyacyl-CoA dehydrogenase / enoyl-CoA hydratase / 3-hydroxybutyryl-CoA epimerase / enoyl-CoA isomerase: fadB.
- Acetoacetyl-CoA => Acetyl-CoA. 2 Acetyl-CoA <=> CoA + Acetoacetyl-CoA (R00238, EC 2.3.1.16). Catalysed by acetyl-CoA acyltransferase: fadA, fadI.

This pathway is Benzoate degradation - Pseudoalteromonas sp. JSTW.
KEGG pathway psjs00362
Class: Metabolism > Xenobiotics biodegradation and metabolism
